Fatty acid biosynthesis in Desulfovibrio vulgaris subsp. vulgaris (strain DP4)
Subsystem of Path2Models BMID000000140251, a genome-scale metabolic model of Desulfovibrio vulgaris subsp. vulgaris (strain DP4). It holds 44 reactions and 14 genes.
The model assigns no subsystems; reactions are grouped by the KEGG pathway of their KEGG reaction, so a group may be only a fragment of its pathway. Arrows are two-way because the pipeline did not curate directions.

1. R07765, EC 1.3.1.93
   H(+) + NADH(2-) + (2E)-Octadecenoyl-[acp] <=> Octadecanoyl-[acyl-carrier protein] + NAD(+)  (intracellular)
   Genes: Dvul_2180
   KEGG R07765

2. Hexadecanoyl-[acyl-carrier protein]:malonyl-CoA C-acyltransferase(decarboxylating, oxoacyl- and enoyl-reducing), EC 1.3.1.9, 2.3.1.86
   H(+) + NADH(2-) + trans-Hexadec-2-enoyl-[acp] <=> NAD(+) + palmitoyl-[acyl-carrier protein]  (intracellular)
   Genes: Dvul_2180
   KEGG R04969

3. R07762, EC 2.3.1.179, 2.3.1.199, 2.3.1.41
   CO(2) + 3-Oxostearoyl-[acp] + holo-[acyl-carrier protein] <=> carboxyacetyl-[acyl-carrier protein] + palmitoyl-[acyl-carrier protein]  (intracellular)
   Genes: Dvul_1853 or Dvul_0685
   KEGG R07762

4. Hexadecanoyl-[acyl-carrier protein:malonyl-CoA C-acyltransferase(decarboxylating, oxoacyl- and enoyl-reducing and thioester-hydrolysing), EC 1.3.1.10, 2.3.1.85
   H(+) + trans-Hexadec-2-enoyl-[acp] + NADPH <=> NADP(+) + palmitoyl-[acyl-carrier protein]  (intracellular)
   Genes: Dvul_2180
   KEGG R04970

5. R07763, EC 1.1.1.100
   H(+) + 3-Oxostearoyl-[acp] + NADPH <=> 3-Hydroxyoctadecanoyl-[acp] + NADP(+)  (intracellular)
   Genes: Dvul_0249 or Dvul_0687 or Dvul_1851
   KEGG R07763

6. R07764, EC 4.2.1.134
   H2O + (2E)-Octadecenoyl-[acp] <=> 3-Hydroxyoctadecanoyl-[acp]  (intracellular)
   Genes: Dvul_0688 or Dvul_0895
   KEGG R07764

7. (3R)-3-Hydroxypalmitoyl-[acyl-carrier-protein]:NADP+ oxidoreductase, EC 1.1.1.100, 2.3.1.85, 2.3.1.86
   H(+) + 3-oxopalmitoyl-[acyl-carrier protein] + NADPH <=> (3R)-3-Hydroxypalmitoyl-[acyl-carrier protein] + NADP(+)  (intracellular)
   Genes: Dvul_0249 or Dvul_0687 or Dvul_1851
   KEGG R04543

8. (3R)-3-Hydroxypalmitoyl-[acyl-carrier-protein] hydro-lyase, EC 2.3.1.85, 2.3.1.86, 4.2.1.59, 4.2.1.61
   H2O + trans-Hexadec-2-enoyl-[acp] <=> (3R)-3-Hydroxypalmitoyl-[acyl-carrier protein]  (intracellular)
   Genes: Dvul_0688 or Dvul_0895
   KEGG R04544

9. (3R)-3-Hydroxytetradecanoyl-[acyl-carrier-protein]:NADP+ oxidoreductase, EC 1.1.1.100, 2.3.1.85, 2.3.1.86
   H(+) + 3-Oxotetradecanoyl-[acp] + NADPH <=> (3R)-3-Hydroxytetradecanoyl-[acyl-carrier protein] + NADP(+)  (intracellular)
   Genes: Dvul_0249 or Dvul_0687 or Dvul_1851
   KEGG R04566

10. (3R)-3-Hydroxypalmitoyl-[acyl-carrier-protein] hydro-lyase, EC 2.3.1.85, 2.3.1.86, 4.2.1.59, 4.2.1.61
   H2O + trans-Tetradec-2-enoyl-[acp] <=> (3R)-3-Hydroxytetradecanoyl-[acyl-carrier protein]  (intracellular)
   Genes: Dvul_0688 or Dvul_0895
   KEGG R04568

11. (3R)-3-Hydroxydodecanoyl-[acyl-carrier-protein]:NADP+ oxidoreductase, EC 1.1.1.100, 2.3.1.85, 2.3.1.86
   H(+) + 3-Oxododecanoyl-[acp] + NADPH <=> (R)-3-Hydroxydodecanoyl-[acp] + NADP(+)  (intracellular)
   Genes: Dvul_0249 or Dvul_0687 or Dvul_1851
   KEGG R04964

12. (3R)-3-Hydroxybutanoyl-[acyl-carrier-protein] hydro-lyase, EC 2.3.1.85, 2.3.1.86, 4.2.1.58, 4.2.1.59, 4.2.1.60, 4.2.1.61
   H2O + trans-Dodec-2-enoyl-[acp] <=> (R)-3-Hydroxydodecanoyl-[acp]  (intracellular)
   Genes: Dvul_0688 or Dvul_0895
   KEGG R04965

13. (3R)-3-Hydroxydecanoyl-[acyl-carrier-protein]:NADP+ oxidoreductase, EC 1.1.1.100, 2.3.1.85, 2.3.1.86
   H(+) + 3-Oxodecanoyl-[acp] + NADPH <=> (3R)-3-Hydroxydecanoyl-[acyl-carrier protein] + NADP(+)  (intracellular)
   Genes: Dvul_0249 or Dvul_0687 or Dvul_1851
   KEGG R04534

14. (3R)-3-Hydroxybutanoyl-[acyl-carrier-protein] hydro-lyase, EC 2.3.1.85, 2.3.1.86, 4.2.1.58, 4.2.1.59, 4.2.1.60, 4.2.1.61
   H2O + trans-Dec-2-enoyl-[acp] <=> (3R)-3-Hydroxydecanoyl-[acyl-carrier protein]  (intracellular)
   Genes: Dvul_0688 or Dvul_0895
   KEGG R04535

15. (3R)-3-Hydroxyoctanoyl-[acyl-carrier-protein]:NADP+ oxidoreductase, EC 1.1.1.100, 2.3.1.85, 2.3.1.86
   H(+) + 3-Oxooctanoyl-[acp] + NADPH <=> (3R)-3-Hydroxyoctanoyl-[acyl-carrier protein] + NADP(+)  (intracellular)
   Genes: Dvul_0249 or Dvul_0687 or Dvul_1851
   KEGG R04536

16. (3R)-3-Hydroxybutanoyl-[acyl-carrier-protein] hydro-lyase, EC 2.3.1.85, 2.3.1.86, 4.2.1.58, 4.2.1.59, 4.2.1.61
   H2O + trans-Oct-2-enoyl-[acp] <=> (3R)-3-Hydroxyoctanoyl-[acyl-carrier protein]  (intracellular)
   Genes: Dvul_0688 or Dvul_0895
   KEGG R04537

17. (3R)-3-Hydroxyhexanoyl-[acyl-carrier-protein]:NADP+ oxidoreductase, EC 1.1.1.100, 2.3.1.85, 2.3.1.86
   H(+) + 3-Oxohexanoyl-[acp] + NADPH <=> (R)-3-Hydroxyhexanoyl-[acp] + NADP(+)  (intracellular)
   Genes: Dvul_0249 or Dvul_0687 or Dvul_1851
   KEGG R04953

18. (3R)-3-Hydroxybutanoyl-[acyl-carrier-protein] hydro-lyase, EC 2.3.1.85, 2.3.1.86, 4.2.1.58, 4.2.1.59
   H2O + trans-Hex-2-enoyl-[acp] <=> (R)-3-Hydroxyhexanoyl-[acp]  (intracellular)
   Genes: Dvul_0688 or Dvul_0895
   KEGG R04954

19. (3R)-3-Hydroxybutanoyl-[acyl-carrier protein]:NADP+ oxidoreductase, EC 1.1.1.100, 2.3.1.85, 2.3.1.86
   H(+) + acetoacetyl-[acyl-carrier protein] + NADPH <=> NADP(+) + (3R)-3-Hydroxybutanoyl-[acyl-carrier protein]  (intracellular)
   Genes: Dvul_0249 or Dvul_0687 or Dvul_1851
   KEGG R04533

20. (3R)-3-Hydroxybutanoyl-[acyl-carrier-protein] hydro-lyase, EC 4.2.1.58, 4.2.1.59
   H2O + But-2-enoyl-[acyl-carrier protein] <=> (3R)-3-Hydroxybutanoyl-[acyl-carrier protein]  (intracellular)
   Genes: Dvul_0688 or Dvul_0895
   KEGG R04428

21. Tetradecanoyl-[acyl-carrier protein]:malonyl-CoA C-acyltransferase(decarboxylating, oxoacyl- and enoyl-reducing and thioester-hydrolysing), EC 1.3.1.10, 2.3.1.85
   H(+) + trans-Tetradec-2-enoyl-[acp] + NADPH <=> NADP(+) + myristoyl-[acyl-carrier protein]  (intracellular)
   Genes: Dvul_2180
   KEGG R04967

22. Tetradecanoyl-[acyl-carrier protein]:malonyl-[acyl-carrier-protein] C-acyltransferase (decarboxylating), EC 2.3.1.179, 2.3.1.180, 2.3.1.41, 2.3.1.85, 2.3.1.86
   CO(2) + 3-oxopalmitoyl-[acyl-carrier protein] + holo-[acyl-carrier protein] <=> carboxyacetyl-[acyl-carrier protein] + myristoyl-[acyl-carrier protein]  (intracellular)
   Genes: Dvul_1853 or Dvul_0685
   KEGG R04968

23. Acyl-[acyl-carrier-protein]:malonyl-[acyl-carrier-protein] C-acyltransferase (decarboxylating), EC 2.3.1.179, 2.3.1.180, 2.3.1.41, 2.3.1.85, 2.3.1.86
   acetyl-[acyl-carrier protein] + carboxyacetyl-[acyl-carrier protein] <=> acetoacetyl-[acyl-carrier protein] + CO(2) + holo-[acyl-carrier protein]  (intracellular)
   Genes: Dvul_1850 or Dvul_0685 or Dvul_1853
   KEGG R04355

24. acetyl-CoA:[acyl-carrier-protein] S-acetyltransferase, EC 2.3.1.179, 2.3.1.180, 2.3.1.38, 2.3.1.41, 2.3.1.85, 2.3.1.86
   CoA + acetyl-[acyl-carrier protein] <=> acetyl-CoA(4-) + holo-[acyl-carrier protein]  (intracellular)
   Genes: Dvul_1850 or MetaCyc_GHS0_321_MONOMER
   KEGG R01624

25. dodecanoyl-[acyl-carrier-protein]:malonyl-[acyl-carrier-protein] C-acyltransferase (decarboxylating), EC 2.3.1.179, 2.3.1.180, 2.3.1.41, 2.3.1.85, 2.3.1.86
   CO(2) + 3-Oxotetradecanoyl-[acp] + holo-[acyl-carrier protein] <=> carboxyacetyl-[acyl-carrier protein] + a dodecanoyl-[acp]  (intracellular)
   Genes: Dvul_1853 or Dvul_0685
   KEGG R04726

26. Dodecanoyl-[acyl-carrier protein]:malonyl-CoA C-acyltransferase(decarboxylating, oxoacyl- and enoyl-reducing), EC 1.3.1.9, 2.3.1.86
   H(+) + NADH(2-) + trans-Dodec-2-enoyl-[acp] <=> a dodecanoyl-[acp] + NAD(+)  (intracellular)
   Genes: Dvul_2180
   KEGG R04724

27. Dodecanoyl-[acyl-carrier protein]: malonyl-CoA C-acyltransferase(decarboxylating, oxoacyl- and enoyl-reducing and thioester-hydrolysing), EC 1.3.1.10, 2.3.1.85
   H(+) + trans-Dodec-2-enoyl-[acp] + NADPH <=> NADP(+) + a dodecanoyl-[acp]  (intracellular)
   Genes: Dvul_2180
   KEGG R04725

28. Dodecanoyl-[acyl-carrier-protein] hydrolase, EC 3.1.2.14, 3.1.2.21
   H2O + a dodecanoyl-[acp] <=> H(+) + laurate + holo-[acyl-carrier protein]  (intracellular)
   KEGG R04014

29. Decanoyl-[acyl-carrier protein]:malonyl-[acyl-carrier-protein] C-acyltransferase (decarboxylating), EC 2.3.1.179, 2.3.1.180, 2.3.1.41, 2.3.1.85, 2.3.1.86
   CO(2) + 3-Oxododecanoyl-[acp] + holo-[acyl-carrier protein] <=> decanoyl-[acyl-carrier protein] + carboxyacetyl-[acyl-carrier protein]  (intracellular)
   Genes: Dvul_1853 or Dvul_0685
   KEGG R04963

30. Decanoyl-[acyl-carrier protein]:malonyl-CoA C-acyltransferase(decarboxylating, oxoacyl- and enoyl-reducing), EC 1.3.1.9, 2.3.1.86
   H(+) + NADH(2-) + trans-Dec-2-enoyl-[acp] <=> decanoyl-[acyl-carrier protein] + NAD(+)  (intracellular)
   Genes: Dvul_2180
   KEGG R04961

31. Decanoyl-[acyl-carrier protein]:malonyl-CoA C-acyltransferase(decarboxylating, oxoacyl- and enoyl-reducing and thioester-hydrolysing), EC 1.3.1.10, 2.3.1.85
   H(+) + trans-Dec-2-enoyl-[acp] + NADPH <=> decanoyl-[acyl-carrier protein] + NADP(+)  (intracellular)
   Genes: Dvul_2180
   KEGG R04962

32. Octanoyl-[acyl-carrier protein]:malonyl-CoA C-acyltransferase(decarboxylating, oxoacyl- and enoyl-reducing and thioester-hydrolysing), EC 1.3.1.10, 2.3.1.85
   H(+) + trans-Oct-2-enoyl-[acp] + NADPH <=> NADP(+) + octanoyl-[acyl-carrier protein]  (intracellular)
   Genes: Dvul_2180
   KEGG R04959

33. Hexanoyl-[acyl-carrier protein]:oxoacyl- and enoyl-reducing and thioester-hydrolysing), EC 1.3.1.10, 2.3.1.85
   H(+) + trans-Hex-2-enoyl-[acp] + NADPH <=> Hexanoyl-[acp] + NADP(+)  (intracellular)
   Genes: Dvul_2180
   KEGG R04956

34. hexanoyl-[acyl-carrier protein]:malonyl-[acyl-carrier-protein] C-acyltransferase (decarboxylating), EC 2.3.1.179, 2.3.1.180, 2.3.1.41, 2.3.1.85, 2.3.1.86
   CO(2) + 3-Oxooctanoyl-[acp] + holo-[acyl-carrier protein] <=> carboxyacetyl-[acyl-carrier protein] + Hexanoyl-[acp]  (intracellular)
   Genes: Dvul_1853 or Dvul_0685
   KEGG R04957

35. Hexanoyl-[acyl-carrier protein]:malonyl-CoA C-acyltransferase(decarboxylating, oxoacyl- and enoyl-reducing), EC 1.3.1.9, 2.3.1.86
   H(+) + NADH(2-) + trans-Hex-2-enoyl-[acp] <=> Hexanoyl-[acp] + NAD(+)  (intracellular)
   Genes: Dvul_2180
   KEGG R04955

36. Tetradecanoyl-[acyl-carrier protein]:malonyl-CoA C-acyltransferase(decarboxylating, oxoacyl- and enoyl-reducing), EC 1.3.1.9, 2.3.1.86
   H(+) + NADH(2-) + trans-Tetradec-2-enoyl-[acp] <=> myristoyl-[acyl-carrier protein] + NAD(+)  (intracellular)
   Genes: Dvul_2180
   KEGG R04966

37. Octanoyl-[acyl-carrier protein]:malonyl-CoA C-acyltransferase(decarboxylating, oxoacyl- and enoyl-reducing), EC 1.3.1.9, 2.3.1.86
   H(+) + NADH(2-) + trans-Oct-2-enoyl-[acp] <=> NAD(+) + octanoyl-[acyl-carrier protein]  (intracellular)
   Genes: Dvul_2180
   KEGG R04958

38. Butyryl-[acyl-carrier protein]:malonyl-CoA C-acyltransferase(decarboxylating, oxoacyl- and enoyl-reducing), EC 1.3.1.9, 2.3.1.86
   H(+) + NADH(2-) + But-2-enoyl-[acyl-carrier protein] <=> Butyryl-[acp] + NAD(+)  (intracellular)
   Genes: Dvul_2180
   KEGG R04429

39. butyryl-[acyl-carrier protein]:malonyl-[acyl-carrier-protein] C-acyltransferase (decarboxylating), EC 2.3.1.179, 2.3.1.180, 2.3.1.41, 2.3.1.85, 2.3.1.86
   CO(2) + 3-Oxohexanoyl-[acp] + holo-[acyl-carrier protein] <=> carboxyacetyl-[acyl-carrier protein] + Butyryl-[acp]  (intracellular)
   Genes: Dvul_1853 or Dvul_0685
   KEGG R04952

40. Butyryl-[acyl-carrier protein]:malonyl-CoA C-acyltransferase(decarboxylating, oxoacyl- and enoyl-reducing and thioester-hydrolysing), EC 1.3.1.10
   H(+) + But-2-enoyl-[acyl-carrier protein] + NADPH <=> Butyryl-[acp] + NADP(+)  (intracellular)
   Genes: Dvul_2180
   KEGG R04430

41. Octanoyl-[acyl-carrier protein]:malonyl-[acyl-carrier-protein] C-acyltransferase (decarboxylating), EC 2.3.1.179, 2.3.1.180, 2.3.1.41, 2.3.1.85, 2.3.1.86
   CO(2) + 3-Oxodecanoyl-[acp] + holo-[acyl-carrier protein] <=> carboxyacetyl-[acyl-carrier protein] + octanoyl-[acyl-carrier protein]  (intracellular)
   Genes: Dvul_1853 or Dvul_0685
   KEGG R04960

42. Malonyl-CoA:[acyl-carrier-protein] S-malonyltransferase, EC 2.3.1.0, 2.3.1.39, 2.3.1.85, 2.3.1.86
   CoA + carboxyacetyl-[acyl-carrier protein] <=> malonyl-CoA(5-) + holo-[acyl-carrier protein]  (intracellular)
   Genes: Dvul_1813
   KEGG R01626

43. Acetyl-CoA:carbon-dioxide ligase (ADP-forming), EC 6.4.1.2
   H(+) + malonyl-CoA(5-) + ADP + phosphate <=> acetyl-CoA(4-) + ATP + bicarbonate  (intracellular)
   Genes: Dvul_1016
   KEGG R00742

44. Palmitate:CoA ligase (AMP-forming), EC 6.2.1.12, 6.2.1.3
   diphosphate(3-) + AMP + palmitoyl-CoA <=> palmitate + CoA + ATP  (intracellular)
   Genes: Dvul_0263 or Dvul_1626
   KEGG R01280